AGORA2 Helicobacter pylori 83: Cholesterol metabolism
Organism: Helicobacter pylori 83
4 reactions and 3 genes.
Reactions are grouped by the subsystem they have in other AGORA2 strains.

- Dimethylallyl diphosphate + Isopentenyl diphosphate → Geranyl diphosphate + Diphosphate in the cytoplasm. Dimethylallyltranstransferase (EC 2.5.1.1), encoded by HMPREF0462_RS04735 and unknown genes.
- Geranyl diphosphate + Isopentenyl diphosphate → Farnesyl diphosphate + Diphosphate in the cytoplasm. Geranyltranstransferase (EC 2.5.1.10), encoded by (unknown gene and HMPREF0462_RS04735 and unknown genes or HMPREF0462_RS04735.
- Farnesyl diphosphate + Isopentenyl diphosphate → Diphosphate + trans,trans,cis-Geranylgeranyl diphosphate in the cytoplasm. Farnesyltranstransferase (Trans, Trans, Cis-Geranylgeranyl Diphosphate-Generating) (EC 2.5.1.-), encoded by HMPREF0462_RS06050.
- H+ + NADH + O2 + squalene → (S)-2,3-epoxysqualene + H2O + NAD+ in the cytoplasm. Squalene epoxidase (nad[c]), encoded by sodB [WP_000494623.1].

Genes: HMPREF0462_RS04735, HMPREF0462_RS06050, sodB